MYb121 (Mvgnu/glyclact): Metabolite Repair
Organism: an organism or community that the file does not name
8 reactions and 2 genes.
The model file names no subsystems; reactions are grouped by the subsystem or pathway that their identifiers have in BiGG, VMH, KEGG or MetaCyc, so a group may be only a fragment of its pathway.

1. NADH hydratase
   H2O + NADH => (R)-NADHX  (cytosol)
   Genes: IDEJOOOH_01630 (can also be spontaneous)

2. NADHX epimerase
   Adenosine 5'-(3-{5-[(2S)-5-carbamoyl-2-hydroxy-3,4-dihydropyridin-1-yl]-5-deoxy-?-D-ribofuranosyl} dihydrogen diphosphate) <=> (R)-NADHX  (cytosol)
   Genes: IDEJOOOH_03983

3. NADH hydratase
   H2O + NADH => Adenosine 5'-(3-{5-[(2S)-5-carbamoyl-2-hydroxy-3,4-dihydropyridin-1-yl]-5-deoxy-?-D-ribofuranosyl} dihydrogen diphosphate)  (cytosol)
   Genes: IDEJOOOH_01630 (can also be spontaneous)

4. NADHX dehydratase
   ADP + Adenosine 5'-(3-{5-[(2S)-5-carbamoyl-2-hydroxy-3,4-dihydropyridin-1-yl]-5-deoxy-?-D-ribofuranosyl} dihydrogen diphosphate) => AMP + H+ + NADH + Phosphate  (cytosol)
   Genes: IDEJOOOH_03983

5. NADPH hydratase
   H2O + NADPH => (R)-NADPHX  (cytosol)
   Genes: IDEJOOOH_01630 (can also be spontaneous)

6. NADPHX epimerase
   (R)-NADPHX <=> (S)-NADPHX  (cytosol)
   Genes: IDEJOOOH_03983

7. NADPHX dehydratase
   ADP + (S)-NADPHX => AMP + H+ + NADPH + Phosphate  (cytosol)
   Genes: IDEJOOOH_03983

8. NADPH hydratase
   H2O + NADPH => (S)-NADPHX  (cytosol)
   Genes: IDEJOOOH_01630 (can also be spontaneous)

Genes: IDEJOOOH_01630, IDEJOOOH_03983